2-Oxocarboxylic acid metabolism - Shinella sp. XGS7
KEGG pathway shin01210
Organism: Shinella sp. XGS7 (Prokaryotes > Bacteria > Alphaproteobacteria > Shinella)
Derived from the reference map by orthology, which does not show that the pathway is active here.
Only part of this genome's gene assignments is listed here.
Class: Pathway map

[Valine/isoleucine biosynthesis, pyruvate => valine / 2-oxobutanoate => isoleucine (module M00019, complete in this genome)]
1. Pyruvate => (S)-2-Acetolactate. (S)-2-Acetolactate + CO2 <=> 2 Pyruvate (R00226, EC 2.2.1.6). Catalysed by acetolactate synthase I/III small subunit: ilvN (LHJ69_20815).
2. (S)-2-Acetolactate <=> 3-Hydroxy-3-methyl-2-oxobutanoic acid (R05071, EC 1.1.1.86). Catalysed by ketol-acid reductoisomerase: ilvC (LHJ69_20810).
3. 3-Hydroxy-3-methyl-2-oxobutanoic acid => (R)-2,3-Dihydroxy-3-methylbutanoate. (R)-2,3-Dihydroxy-3-methylbutanoate + NADP+ <=> 3-Hydroxy-3-methyl-2-oxobutanoic acid + NADPH + H+ (R04440, EC 1.1.1.86). Catalysed by ketol-acid reductoisomerase: ilvC.
Alternative to steps 2-3: (S)-2-Acetolactate => (R)-2,3-Dihydroxy-3-methylbutanoate. (R)-2,3-Dihydroxy-3-methylbutanoate + NADP+ <=> (S)-2-Acetolactate + NADPH + H+ (R04439, EC 1.1.1.86). Catalysed by ketol-acid reductoisomerase: ilvC.
4. (R)-2,3-Dihydroxy-3-methylbutanoate => 3-Methyl-2-oxobutanoic acid. (R)-2,3-Dihydroxy-3-methylbutanoate <=> 3-Methyl-2-oxobutanoic acid + H2O (R04441, EC 4.2.1.9). Catalysed by dihydroxy-acid dehydratase: ilvD (LHJ69_13700).
5. 3-Methyl-2-oxobutanoic acid <=> L-Valine. L-Valine + 2-Oxoglutarate <=> 3-Methyl-2-oxobutanoic acid + L-Glutamate (R01214, EC 2.6.1.42). Catalysed by branched-chain amino acid aminotransferase: LHJ69_05265.
6. New starting compound: 2-Oxobutanoate => (S)-2-Aceto-2-hydroxybutanoate. Pyruvate + 2-Oxobutanoate <=> (S)-2-Aceto-2-hydroxybutanoate + CO2 (R08648, EC 2.2.1.6). Catalysed by acetolactate synthase I/III small subunit: ilvN.
7. (S)-2-Aceto-2-hydroxybutanoate <=> (R)-3-Hydroxy-3-methyl-2-oxopentanoate (R05069, EC 1.1.1.86). Catalysed by ketol-acid reductoisomerase: ilvC.
8. (R)-3-Hydroxy-3-methyl-2-oxopentanoate => (R)-2,3-Dihydroxy-3-methylpentanoate. (R)-2,3-Dihydroxy-3-methylpentanoate + NADP+ <=> (R)-3-Hydroxy-3-methyl-2-oxopentanoate + NADPH + H+ (R05068, EC 1.1.1.86). Catalysed by ketol-acid reductoisomerase: ilvC.
9. (R)-2,3-Dihydroxy-3-methylpentanoate => (S)-3-Methyl-2-oxopentanoic acid. (R)-2,3-Dihydroxy-3-methylpentanoate <=> (S)-3-Methyl-2-oxopentanoic acid + H2O (R05070, EC 4.2.1.9). Catalysed by dihydroxy-acid dehydratase: ilvD.
10. (S)-3-Methyl-2-oxopentanoic acid <=> L-Isoleucine. L-Isoleucine + 2-Oxoglutarate <=> (S)-3-Methyl-2-oxopentanoic acid + L-Glutamate (R02199, EC 2.6.1.42). Catalysed by branched-chain amino acid aminotransferase: LHJ69_05265.

[Ornithine biosynthesis, glutamate => ornithine (module M00028, complete in this genome)]
1. L-Glutamate => N-Acetyl-L-glutamate. Acetyl-CoA + L-Glutamate <=> CoA + N-Acetyl-L-glutamate (R00259, EC 2.3.1.1). Catalysed by amino-acid N-acetyltransferase: argA (LHJ69_20205).
2. N-Acetyl-L-glutamate => N-Acetyl-L-glutamate 5-phosphate. ATP + N-Acetyl-L-glutamate <=> ADP + N-Acetyl-L-glutamate 5-phosphate (R02649, EC 2.7.2.8). Catalysed by acetylglutamate kinase: argB (LHJ69_22240).
3. N-Acetyl-L-glutamate 5-phosphate => N-Acetyl-L-glutamate 5-semialdehyde. N-Acetyl-L-glutamate 5-semialdehyde + Orthophosphate + NADP+ <=> N-Acetyl-L-glutamate 5-phosphate + NADPH + H+ (R03443, EC 1.2.1.38). Catalysed by N-acetyl-gamma-glutamyl-phosphate reductase: argC (LHJ69_04345).
4. N-Acetyl-L-glutamate 5-semialdehyde => N-Acetylornithine. N-Acetylornithine + 2-Oxoglutarate <=> N-Acetyl-L-glutamate 5-semialdehyde + L-Glutamate (R02283, EC 2.6.1.11). Catalysed by acetylornithine/N-succinyldiaminopimelate aminotransferase: LHJ69_18910.
5. N-Acetylornithine => L-Ornithine. Reaction R00669 or R02282.

[Citrate cycle, first carbon oxidation, oxaloacetate => 2-oxoglutarate (module M00010, complete in this genome)]
1. Oxaloacetate + Acetyl-CoA => Citrate. Citrate + CoA <=> Acetyl-CoA + H2O + Oxaloacetate (R00351, EC 2.3.3.1, 2.3.3.5). Catalysed by citrate synthase: gltA (LHJ69_15470); 2-methylcitrate synthase: prpC (LHJ69_08595).
2. Citrate => Isocitrate. Citrate <=> cis-Aconitate + H2O (R01325, EC 4.2.1.3). Catalysed by aconitate hydratase 2 / 2-methylisocitrate dehydratase: acnB (LHJ69_15410); aconitate hydratase A / 2-methylisocitrate dehydratase: acnA (LHJ69_13780). Then: Isocitrate <=> cis-Aconitate + H2O (R01900, EC 4.2.1.3). Catalysed by aconitate hydratase 2 / 2-methylisocitrate dehydratase: acnB; aconitate hydratase A / 2-methylisocitrate dehydratase: acnA. Alternatively: Citrate <=> Isocitrate (R01324, EC 4.2.1.3). Catalysed by aconitate hydratase 2 / 2-methylisocitrate dehydratase: acnB; aconitate hydratase A / 2-methylisocitrate dehydratase: acnA.
3. Isocitrate => 2-Oxoglutarate. Reaction R01899 then R00268 or R00267 or R00709.

[Leucine biosynthesis, 2-oxoisovalerate => 2-oxoisocaproate (module M00432, complete in this genome)]
1. 3-Methyl-2-oxobutanoic acid + Acetyl-CoA => alpha-Isopropylmalate. Reaction R01213.
2. alpha-Isopropylmalate => (2R,3S)-3-Isopropylmalate. alpha-Isopropylmalate <=> 2-Isopropylmaleate + H2O (R03968, EC 4.2.1.33). Catalysed by 3-isopropylmalate/(R)-2-methylmalate dehydratase large subunit: leuC (LHJ69_15740); 3-isopropylmalate/(R)-2-methylmalate dehydratase small subunit: leuD (LHJ69_15745). Then: (2R,3S)-3-Isopropylmalate <=> 2-Isopropylmaleate + H2O (R04001, EC 4.2.1.33). Catalysed by 3-isopropylmalate/(R)-2-methylmalate dehydratase large subunit: leuC; 3-isopropylmalate/(R)-2-methylmalate dehydratase small subunit: leuD.
3. (2R,3S)-3-Isopropylmalate => 4-Methyl-2-oxopentanoate. (2R,3S)-3-Isopropylmalate + NAD+ <=> (2S)-2-Isopropyl-3-oxosuccinate + NADH + H+ (R04426, EC 1.1.1.85). Catalysed by 3-isopropylmalate dehydrogenase: leuB (LHJ69_15750). Then: 4-Methyl-2-oxopentanoate + CO2 <=> (2S)-2-Isopropyl-3-oxosuccinate (R01652). Non-enzymatic.

[Isoleucine biosynthesis, pyruvate => 2-oxobutanoate (module M00535, partly present)]
1. Pyruvate => (R)-2-Methylmalate. Reaction R07399.
2. (R)-2-Methylmalate => 2-Methylmaleate. (R)-2-Methylmalate <=> 2-Methylmaleate + H2O (R03896, EC 4.2.1.35). Catalysed by 3-isopropylmalate/(R)-2-methylmalate dehydratase large subunit: leuC; 3-isopropylmalate/(R)-2-methylmalate dehydratase small subunit: leuD.
3. 2-Methylmaleate => D-erythro-3-Methylmalate. 2-Methylmaleate + H2O <=> D-erythro-3-Methylmalate (R03898, EC 4.2.1.35). Catalysed by 3-isopropylmalate/(R)-2-methylmalate dehydratase large subunit: leuC; 3-isopropylmalate/(R)-2-methylmalate dehydratase small subunit: leuD.
4. D-erythro-3-Methylmalate => 2-Oxobutanoate. 2-Oxobutanoate + CO2 + NADH + H+ <=> D-erythro-3-Methylmalate + NAD+ (R00994, EC 1.1.1.85). Catalysed by 3-isopropylmalate dehydrogenase: leuB.

[Further reactions]
L-Aspartate => 4-Phospho-L-aspartate. ATP + L-Aspartate <=> ADP + 4-Phospho-L-aspartate (R00480, EC 2.7.2.4). Catalysed by aspartate kinase: LHJ69_13395.
4-Phospho-L-aspartate => L-Aspartate 4-semialdehyde. L-Aspartate 4-semialdehyde + Orthophosphate + NADP+ <=> 4-Phospho-L-aspartate + NADPH + H+ (R02291, EC 1.2.1.11). Catalysed by aspartate-semialdehyde dehydrogenase: asd (LHJ69_15755).
2-Oxoglutarate <=> L-Glutamate. L-Alanine + 2-Oxoglutarate <=> Pyruvate + L-Glutamate (R00258, EC 2.6.1.2). Catalysed by alanine-synthesizing transaminase: LHJ69_19040.
2-Oxoglutarate => Succinyl-CoA. 2-Oxoglutarate + CoA + NAD+ <=> Succinyl-CoA + CO2 + NADH + H+ (R08549, EC 1.2.1.105). Catalysed by dihydrolipoyl dehydrogenase: lpdA (LHJ69_10860), lpdA (LHJ69_20625); 2-oxoglutarate dehydrogenase E2 component (dihydrolipoamide succinyltransferase): odhB (LHJ69_20630).
2-Oxoadipate => Glutaryl-CoA. 2-Oxoadipate + CoA + NAD+ <=> Glutaryl-CoA + CO2 + NADH + H+ (R01933, EC 1.2.1.-). Catalysed by dihydrolipoyl dehydrogenase: lpdA; 2-oxoglutarate dehydrogenase E2 component (dihydrolipoamide succinyltransferase): odhB.
Pyruvate => Acetyl-CoA. Pyruvate + CoA + NAD+ <=> Acetyl-CoA + CO2 + NADH + H+ (R00209, EC 1.2.1.104). Catalysed by pyruvate dehydrogenase E1 component: aceE (LHJ69_10850); dihydrolipoyl dehydrogenase: lpdA; pyruvate dehydrogenase E2 component (dihydrolipoyllysine-residue acetyltransferase): aceF (LHJ69_10855).
3-Methyl-2-oxobutanoic acid => 2-Methylpropanoyl-CoA. 3-Methyl-2-oxobutanoic acid + CoA + NAD+ <=> 2-Methylpropanoyl-CoA + CO2 + NADH + H+ (R01210, EC 1.2.1.25). Catalysed by dihydrolipoyl dehydrogenase: lpdA.
2-Oxobutanoate <=> (S)-2-Aminobutanoate. (S)-2-Aminobutanoate + 2-Oxoglutarate <=> 2-Oxobutanoate + L-Glutamate (R10991, EC 2.6.1.42). Catalysed by branched-chain amino acid aminotransferase: LHJ69_05265.
(S)-3-Methyl-2-oxopentanoic acid => (S)-2-Methylbutanoyl-CoA. (S)-3-Methyl-2-oxopentanoic acid + CoA + NAD+ <=> (S)-2-Methylbutanoyl-CoA + CO2 + NADH + H+ (R03171, EC 1.2.1.25). Catalysed by dihydrolipoyl dehydrogenase: lpdA.
alpha-Isopropylmalate => (2R,3S)-3-Isopropylmalate. (2R,3S)-3-Isopropylmalate <=> alpha-Isopropylmalate (R10170, EC 4.2.1.33). Catalysed by 3-isopropylmalate/(R)-2-methylmalate dehydratase large subunit: leuC; 3-isopropylmalate/(R)-2-methylmalate dehydratase small subunit: leuD.
(2R,3S)-3-Isopropylmalate => 4-Methyl-2-oxopentanoate. (2R,3S)-3-Isopropylmalate + NAD+ <=> 4-Methyl-2-oxopentanoate + CO2 + NADH + H+ (R10052, EC 1.1.1.85). Catalysed by 3-isopropylmalate dehydrogenase: leuB.
4-Methyl-2-oxopentanoate <=> L-Leucine. L-Leucine + 2-Oxoglutarate <=> 4-Methyl-2-oxopentanoate + L-Glutamate (R01090, EC 2.6.1.42). Catalysed by branched-chain amino acid aminotransferase: LHJ69_05265.
4-Methyl-2-oxopentanoate => 3-Methylbutanoyl-CoA. 4-Methyl-2-oxopentanoate + CoA + NAD+ <=> 3-Methylbutanoyl-CoA + CO2 + NADH + H+ (R01651, EC 1.2.1.25). Catalysed by dihydrolipoyl dehydrogenase: lpdA.
2-(2'-Methylthio)ethylmalic acid <=> 3-(2'-Methylthio)ethylmalic acid (R08620, EC 4.2.1.170). Catalysed by 3-isopropylmalate/(R)-2-methylmalate dehydratase large subunit: leuC.
Links 2-Oxo-5-methylthiopentanoic acid and Homomethionine. 2-Oxo-5-methylthiopentanoic acid + L-Amino acid <=> Homomethionine + 2-Oxo acid (R08622, EC 2.6.1.-). Catalysed by branched-chain amino acid aminotransferase: LHJ69_05265.
2-(3'-Methylthio)propylmalic acid <=> 3-(3'-Methylthio)propylmalic acid (R08624, EC 4.2.1.170). Catalysed by 3-isopropylmalate/(R)-2-methylmalate dehydratase large subunit: leuC.
Links 2-Oxo-6-methylthiohexanoic acid and Dihomomethionine. 2-Oxo-6-methylthiohexanoic acid + L-Amino acid <=> Dihomomethionine + 2-Oxo acid (R08626, EC 2.6.1.-). Catalysed by branched-chain amino acid aminotransferase: LHJ69_05265.
2-(4'-Methylthio)butylmalic acid <=> 3-(4'-Methylthio)butylmalic acid (R08628, EC 4.2.1.170). Catalysed by 3-isopropylmalate/(R)-2-methylmalate dehydratase large subunit: leuC.
2-(5'-Methylthio)pentylmalic acid <=> 3-(5'-Methylthio)pentylmalic acid (R08634, EC 4.2.1.170). Catalysed by 3-isopropylmalate/(R)-2-methylmalate dehydratase large subunit: leuC.
2-(6'-Methylthio)hexylmalic acid <=> 3-(6'-Methylthio)hexylmalic acid (R08641, EC 4.2.1.170). Catalysed by 3-isopropylmalate/(R)-2-methylmalate dehydratase large subunit: leuC.
2-(7'-Methylthio)heptylmalic acid <=> 3-(7'-Methylthio)heptylmalic acid (R08645, EC 4.2.1.170). Catalysed by 3-isopropylmalate/(R)-2-methylmalate dehydratase large subunit: leuC.

[Modules complete in this genome]
Valine/isoleucine biosynthesis, pyruvate => valine / 2-oxobutanoate => isoleucine (M00019)
Ornithine biosynthesis, glutamate => ornithine (M00028)
Citrate cycle, first carbon oxidation, oxaloacetate => 2-oxoglutarate (M00010)
Citrate cycle, second carbon oxidation, 2-oxoglutarate => oxaloacetate (M00011)
Leucine biosynthesis, 2-oxoisovalerate => 2-oxoisocaproate (M00432)
Pyruvate oxidation, pyruvate => acetyl-CoA (M00307)
